Path2Models BMID000000140595: Pentose phosphate pathway
Organism: Desulfovibrio vulgaris (strain Miyazaki F / DSM 19637)
16 reactions and 17 genes.
The model assigns no subsystems; reactions are grouped by the KEGG pathway of their KEGG reaction, so a group may be only a fragment of its pathway. Arrows are two-way because the pipeline did not curate directions.

1. D-fructose-1,6-bisphosphate D-glyceraldehyde-3-phosphate-lyase (glycerone-phosphate-forming), EC 4.1.2.13
   D-fructofuranose 1,6-bisphosphate(4-) ⇌ D-glyceraldehyde 3-phosphate + glycerone phosphate  (intracellular)
   Genes: DvMF_0013 or DvMF_1751

2. D-glyceraldehyde 3-phosphate:NADP+ oxidoreductase, EC 1.2.1.9
   H2O + NADP(+) + D-glyceraldehyde 3-phosphate ⇌ 2 H(+) + 3-phospho-D-glycerate + NADPH  (intracellular)
   Genes: DvMF_1780 or DvMF_1956 or DvMF_2671

3. Sedoheptulose-7-phosphate:D-glyceraldehyde-3-phosphate glycolaldehyde transferase, EC 2.2.1.1
   sedoheptulose 7-phosphate(2-) + D-glyceraldehyde 3-phosphate ⇌ D-xylulose 5-phosphate(2-) + D-ribose 5-phosphate  (intracellular)
   Genes: DvMF_0976

4. ATP:D-ribose-5-phosphate diphosphotransferase, EC 2.7.6.1
   H(+) + AMP + 5-phosphoribosyl diphosphate ⇌ ATP + D-ribose 5-phosphate  (intracellular)
   Genes: DvMF_0487

5. D-ribose-5-phosphate aldose-ketose-isomerase, EC 5.3.1.20, 5.3.1.6
   D-ribulose 5-phosphate(2-) ⇌ D-ribose 5-phosphate  (intracellular)
   Genes: DvMF_0481

6. D-Ribose 1,5-phosphomutase, EC 5.4.2.2, 5.4.2.7
   alpha-D-ribose 1-phosphate(2-) ⇌ D-ribose 5-phosphate  (intracellular)
   Genes: DvMF_0227 or DvMF_2673

7. D-Ribulose-5-phosphate 3-epimerase, EC 5.1.3.1
   D-xylulose 5-phosphate(2-) ⇌ D-ribulose 5-phosphate(2-)  (intracellular)
   Genes: DvMF_0977

8. D-Fructose 6-phosphate:D-glyceraldehyde-3-phosphate glycolaldehyde transferase, EC 2.2.1.1
   D-xylulose 5-phosphate(2-) + D-erythrose 4-phosphate(2-) ⇌ D-glyceraldehyde 3-phosphate + beta-D-fructofuranose 6-phosphate(2-)  (intracellular)
   Genes: DvMF_0976

9. sedoheptulose-7-phosphate:D-glyceraldehyde-3-phosphate glyceronetransferase, EC 2.2.1.2
   D-erythrose 4-phosphate(2-) + beta-D-fructofuranose 6-phosphate(2-) ⇌ sedoheptulose 7-phosphate(2-) + D-glyceraldehyde 3-phosphate  (intracellular)
   Genes: DvMF_0364

10. ATP:D-fructose-6-phosphate 1-phosphotransferase, EC 2.7.1.11
   H(+) + D-fructofuranose 1,6-bisphosphate(4-) + ADP ⇌ ATP + beta-D-fructofuranose 6-phosphate(2-)  (intracellular)
   Genes: DvMF_0763 or DvMF_0188 or DvMF_0404

11. D-Fructose-1,6-bisphosphate 1-phosphohydrolase, EC 3.1.3.11
   H2O + D-fructofuranose 1,6-bisphosphate(4-) ⇌ beta-D-fructofuranose 6-phosphate(2-) + phosphate  (intracellular)
   Genes: DvMF_0188 or DvMF_0404 or DvMF_0763

12. alpha-D-Glucose 6-phosphate ketol-isomerase, EC 5.3.1.9
   beta-D-fructofuranose 6-phosphate(2-) ⇌ alpha-D-glucose 6-phosphate(2-)  (intracellular)
   Genes: DvMF_2202

13. alpha-D-Glucose 6-phosphate ketol-isomerase, EC 5.1.3.15, 5.3.1.9
   alpha-D-glucose 6-phosphate(2-) ⇌ beta-D-glucose 6-phosphate(2-)  (intracellular)
   Genes: DvMF_2202

14. ADP:D-fructose-6-phosphate 1-phosphotransferase, EC 2.7.1.146
   H(+) + AMP + D-fructofuranose 1,6-bisphosphate(4-) ⇌ ADP + beta-D-fructofuranose 6-phosphate(2-)  (intracellular)
   Genes: DvMF_0188 or DvMF_0404 or DvMF_0763

15. 6-Phospho-D-glucono-1,5-lactone lactonohydrolase, EC 3.1.1.31
   H2O + 6-O-phosphono-D-glucono-1,5-lactone ⇌ H(+) + 6-phosphonatooxy-D-gluconate  (intracellular)
   Genes: DvMF_3178

16. glyceraldehyde ferredoxin oxidoreductase, EC 1.2.7.5
   H(+) + reduced ferredoxin + D-glycerate ⇌ oxidized ferredoxin + H2O + D-glyceraldehyde  (intracellular)
   Genes: DvMF_1956 or DvMF_2671